KBase model GCF_000008745.1: Inorganic Ion Transport and Metabolism
Organism: Chlamydia pneumoniae CWL029
4 reactions and 4 genes.
The model file names no subsystems; reactions are grouped by the subsystem or pathway that their identifiers have in BiGG, VMH, KEGG or MetaCyc, so a group may be only a fragment of its pathway.

- H2O [cytosol] + ATP [cytosol] + Cd2+ [cytosol] => ADP [cytosol] + Phosphate [cytosol] + H+ [cytosol] + Cd2+ [extracellular space]. Cadmium-translocating P-type ATPase (EC 3.6.3.3, 3.6.3.46, 3.A.3.-.-), encoded by CPn0868.
- H2O [cytosol] + ATP [cytosol] + Zn2+ [extracellular space] => ADP [cytosol] + Phosphate [cytosol] + Zn2+ [cytosol] + H+ [cytosol]. zinc transport via ABC system (EC 3.A.1.15.-, 7.2.2.s), encoded by CPn0543 and CPn0542 and CPn0541.
- H2O [cytosol] + ATP [cytosol] + fe3 [extracellular space] => ADP [cytosol] + Phosphate [cytosol] + H+ [cytosol] + fe3 [cytosol]. ATP phosphohydrolase (ferric-ion-transporting) (EC 3.6.3.30, 7.2.2.e), no gene assigned.
- H2O [cytosol] + ATP [cytosol] + Hg2+ [cytosol] => ADP [cytosol] + Phosphate [cytosol] + H+ [cytosol] + Hg2+ [extracellular space]. Mercury (Hg+2) ABC transporter, encoded by CPn0868.

Genes: CPn0868, CPn0543, CPn0542, CPn0541